BiGGr 562_51573: Folate Metabolism
Organism: Escherichia coli (genome 562.51573)
7 reactions and 8 genes.
The model file names no subsystems; reactions are grouped by the subsystem or pathway that their identifiers have in BiGG, VMH, KEGG or MetaCyc, so a group may be only a fragment of its pathway.

reaction | equation | compartment | EC | gene rule | PMID
Glycolaldehyde dehydrogenase | (Z)-1,2-ethenediol + H2O + NAD(1-) → glycolate + 2 hydron + NADH(2-) | cytosol | 1.2.1.21 | JMAGHBGH_01709 | -
methenyltetrahydrofolate cyclohydrolase | H2O + (6R)-5,10-methenyltetrahydrofolate ⇌ (6R)-10-formyltetrahydrofolate(2-) + hydron | cytosol | 1.5.1.15, 3.5.4.9 | JMAGHBGH_04705 | -
formyltetrahydrofolate deformylase | (6R)-10-formyltetrahydrofolate(2-) + H2O → formate + hydron + (6S)-5,6,7,8-tetrahydrofolate(2-) | cytosol | 3.5.1.10 | JMAGHBGH_04344 | -
formate-tetrahydrofolate ligase | ATP(4-) + formate + (6S)-5,6,7,8-tetrahydrofolate(2-) → (6R)-10-formyltetrahydrofolate(2-) + ADP(3-) + phosphate | cytosol | 6.3.4.3 | - | -
Glycine Cleavage System | glycine + NAD(1-) + (6S)-5,6,7,8-tetrahydrofolate(2-) → CO2 + (6R)-5,10-methylenetetrahydrofolate(2-) + NADH(2-) + ammonium | cytosol | 1.4.4.2, 1.8.1.4, 2.1.2.10 | JMAGHBGH_04020 and JMAGHBGH_04021 and JMAGHBGH_04663 and JMAGHBGH_04019 | -
methylenetetrahydrofolate dehydrogenase (NADP) | (6R)-5,10-methylenetetrahydrofolate(2-) + NADP(3-) ⇌ (6R)-5,10-methenyltetrahydrofolate + NADPH(4-) | cytosol | 1.5.1.5 | JMAGHBGH_04705 | -
Aminomethyltransferase | H2O + (6R)-5,10-methenyltetrahydrofolate → (6S)-5-formyltetrahydrofolate(2-) + hydron | cytosol | 2.1.2.10 | JMAGHBGH_03124 | -

Genes: JMAGHBGH_04344, JMAGHBGH_04020, JMAGHBGH_04021, JMAGHBGH_04663, JMAGHBGH_04019, JMAGHBGH_04705, JMAGHBGH_01709, JMAGHBGH_03124